AGORA2 Escherichia coli 2722950: Ubiquinone and other terpenoid-quinone biosynthesis
Organism: Escherichia coli 2722950
27 reactions and 18 genes.

reaction | equation | compartment | EC | gene rule | PMID
2OMMBOX: oxidoreductase | 2-Octaprenyl-3-methyl-6-methoxy-1,4-benzoquinone + Nicotinamide adenine dinucleotide phosphate - reduced + O2 -> Water + Nicotinamide adenine dinucleotide phosphate + 2-Octaprenyl-3-methyl-5-hydroxy-6-methoxy-1,4-benzoquinone | cytosol | 1.14.13.- | 1116121.3.91_16.peg or 1116121.3.917_16.peg | -
DMQMT2: 3-demethylubiquinone-9 3-o-methyltransferase | S-Adenosyl-L-methionine + 2-Octaprenyl-3-methyl-5-hydroxy-6-methoxy-1,4-benzoquinone <-> S-Adenosyl-L-homocysteine + Ubiquinone-8 | cytosol | 2.1.1.64 | 1116121.3.2674_11.peg or 1116121.3.2674_11.peg | -
AMMQT72: S-adenosylmethione,2-demthylmenaquinone methyltransferase (menaquinone 7) | S-Adenosyl-L-homocysteine + Menaquinol 7 + Nicotinamide adenine dinucleotide phosphate -> 2-Demethylmenaquinone 7 + S-Adenosyl-L-methionine + Nicotinamide adenine dinucleotide phosphate - reduced | cytosol | - | - | -
DHNAOT7: 1,4-dihydroxy-2-naphthoate polyprenyltransferase | 2-Demethylmenaquinone 7 + Carbon dioxide + Nicotinamide adenine dinucleotide - reduced + Diphosphate -> 1,4-Dihydroxy-2-naphthoate + all-trans-Heptaprenyl diphosphate + Nicotinamide adenine dinucleotide | cytosol | 2.5.1.74 | - | -
DHNAOT: 1,4-dihydroxy-2-naphthoate octaprenyltransferase | 1,4-Dihydroxy-2-naphthoate + all-trans-Octaprenyl diphosphate -> 2-Demethylmenaquinone 8 + Carbon dioxide + proton + Diphosphate | cytosol | - | 1116121.3.4464.peg | -
AMMQT8r: S-adenosylmethione:2-demthylmenaquinone methyltransferase (menaquinone 8) | 2-Demethylmenaquinone 8 + S-Adenosyl-L-methionine <-> S-Adenosyl-L-homocysteine + proton + Menaquinone 8 | cytosol | - | 1116121.3.4361.peg | -
DHNAOT4: 1,4-dihydroxy-2-naphthoate octaprenyltransferase | 1,4-Dihydroxy-2-naphthoate + proton + all-trans-Octaprenyl diphosphate -> 2-Demethylmenaquinol 8 + Carbon dioxide + Diphosphate | cytosol | 2.5.1.74 | - | -
AMMQLT8: S-adenosylmethione:2-demthylmenaquinole methyltransferase (menaquinone 8) | 2-Demethylmenaquinol 8 + S-Adenosyl-L-methionine -> S-Adenosyl-L-homocysteine + proton + Menaquinol 8 | cytosol | 2.1.1.163 | - | -
DMQMT: 3-Dimethylubiquinonol 3-methyltransferase | 2-Octaprenyl-3-methyl-5-hydroxy-6-methoxy-1,4-benzoquinol + S-Adenosyl-L-methionine -> S-Adenosyl-L-homocysteine + proton + Ubiquinol-8 | cytosol | 2.1.1.64 | - | -
OHPHM: 2-octaprenyl-6-hydroxyphenol methylase | 2-Octaprenyl-6-hydroxyphenol + S-Adenosyl-L-methionine -> 2-Octaprenyl-6-methoxyphenol + S-Adenosyl-L-homocysteine + proton | cytosol | 2.1.1.222, 2.1.1.64 | 1116121.3.2674_11.peg or 1116121.3.2674_11.peg | -
2OMPHH: 2-octaprenyl-6-methoxyphenol hydroxylase | 2-Octaprenyl-6-methoxyphenol + O2 -> 2-Octaprenyl-6-methoxy-1,4-benzoquinone + Water | cytosol | 1.14.13.- | 1116121.3.3293.peg | -
OMPHHX3: 2-octaprenyl-6-methoxyphenol hydroxylase (anaerobic) | 2-Octaprenyl-6-methoxyphenol + 2 ATP + 3 Water + Nicotinamide adenine dinucleotide -> 2-Octaprenyl-6-methoxy-1,4-benzoquinol + 2 ADP + 3 proton + Nicotinamide adenine dinucleotide - reduced + 2 hydrogenphosphate | cytosol | 1.14.13.- | - | -
OMBZLM: 2-Octaprenyl-6-methoxy-benzoquinol methylase | 2-Octaprenyl-6-methoxy-1,4-benzoquinol + S-Adenosyl-L-methionine -> 2-Octaprenyl-3-methyl-6-methoxy- 1,4-benzoquinol + S-Adenosyl-L-homocysteine + proton | cytosol | 2.1.1.201 | - | -
OMMBLHX3: 2-Octaprenyl-3-methyl-6-methoxy-1,4-benzoquinol hydroxylase (anaerobic) | 2-Octaprenyl-3-methyl-6-methoxy- 1,4-benzoquinol + 2 ATP + 3 Water + Nicotinamide adenine dinucleotide -> 2-Octaprenyl-3-methyl-5-hydroxy-6-methoxy-1,4-benzoquinol + 2 ADP + 3 proton + Nicotinamide adenine dinucleotide - reduced + 2 hydrogenphosphate | cytosol | 1.14.13.- | - | -
CHRPL: Chorismate pyruvate lyase | chorismate -> 4-hydroxybenzoate + Pyruvate | cytosol | 4.1.3.40 | 1116121.3.4565_1.peg | -
HBZOPT: Hydroxybenzoate octaprenyltransferase | 4-hydroxybenzoate + all-trans-Octaprenyl diphosphate -> 3-Octaprenyl-4-hydroxybenzoate + Diphosphate | cytosol | 2.5.1.39 | 1116121.3.4566_4.peg | -
OPHBDC: Octaprenyl-hydroxybenzoate decarboxylase | 3-Octaprenyl-4-hydroxybenzoate + proton -> 2-Octaprenylphenol + Carbon dioxide | cytosol | 4.1.1.- | 1116121.3.4369_6.peg | -
OPHHX3: 2-Octaprenylphenol hydroxylase (anaerobic) | 2-Octaprenylphenol + 2 ATP + 3 Water + Nicotinamide adenine dinucleotide -> 2-Octaprenyl-6-hydroxyphenol + 2 ADP + 3 proton + Nicotinamide adenine dinucleotide - reduced + 2 hydrogenphosphate | cytosol | - | - | -
2S6HCC: 2 succinyl 6 hydroxy 2 4 cyclohexadiene 1 carboxylate synthase | 2-Oxoglutarate + proton + Isochorismate <-> 2-Succinyl-6-hydroxy-2,4-cyclohexadiene-1-carboxylate + Carbon dioxide + Pyruvate | cytosol | 4.2.99.20, 2.2.1.9 | - | -
SUCBZS: O-succinylbenzoate-CoA synthase | 2-Succinyl-6-hydroxy-2,4-cyclohexadiene-1-carboxylate -> Water + o-Succinylbenzoate | cytosol | 4.2.1.- | 1116121.3.2706.peg | -
SUCBZL: o-succinylbenzoate-CoA ligase | ATP + Coenzyme A + o-Succinylbenzoate -> AMP + Diphosphate + O-Succinylbenzoyl-CoA | cytosol | 6.2.1.26 | 1116121.3.2705.peg | -
DHNAS: 1,4-dihydroxy-2-naphthoyl-CoA synthase | proton + O-Succinylbenzoyl-CoA -> 1,4-Dihydroxy-2-naphthoyl-CoA + Water | cytosol | - | EC2722950_RS13770 | -
NCOAH: 1,4-dihydroxy-2-naphthoyl-CoA hydrolase | 1,4-Dihydroxy-2-naphthoyl-CoA + Water -> Coenzyme A + 1,4-Dihydroxy-2-naphthoate + proton | cytosol | - | 1116121.3.2001.peg | -
NPHS: naphthoate synthase | O-Succinylbenzoyl-CoA -> Coenzyme A + 1,4-Dihydroxy-2-naphthoate | cytosol | 4.1.3.36 | 1116121.3.2707.peg | -
ICHORS: isochorismate synthase | chorismate <-> Isochorismate | cytosol | 5.4.99.6 | 1116121.3.841.peg or 1116121.3.2710.peg | -
SEPHCHS: 2-succinyl-5-enolpyruvyl-6-hydroxy-3-cyclohexene-1-carboxylic-acid synthase | 2-Oxoglutarate + proton + Isochorismate -> 2-Succinyl-5-enolpyruvyl-6-hydroxy-3-cyclohexene-1-carboxylate + Carbon dioxide | cytosol | 2.2.1.9 | 1116121.3.2709.peg | -
SHCHCS3: 2-succinyl-6-hydroxy-2,4-cyclohexadiene-1-carboxylate synthase | 2-Succinyl-5-enolpyruvyl-6-hydroxy-3-cyclohexene-1-carboxylate -> 2-Succinyl-6-hydroxy-2,4-cyclohexadiene-1-carboxylate + Pyruvate | cytosol | 4.2.99.20 | 1116121.3.2708.peg | -

Genes: 1116121.3.91_16.peg, 1116121.3.917_16.peg, 1116121.3.3293.peg, 1116121.3.4361.peg, 1116121.3.4565_1.peg, 1116121.3.4464.peg, EC2722950_RS13770, 1116121.3.2674_11.peg, 1116121.3.4566_4.peg, 1116121.3.841.peg, 1116121.3.2710.peg, 1116121.3.2001.peg, 1116121.3.2707.peg, 1116121.3.4369_6.peg, 1116121.3.2709.peg, 1116121.3.2708.peg, 1116121.3.2705.peg, 1116121.3.2706.peg